S30_minglc_871_04-11-2021 (andreas-wagner-uzh/community-assembly-2022): Primary bile acid biosynthesis
Organism: an organism or community that the file does not name
4 reactions.
The model file names no subsystems; reactions are grouped by the subsystem or pathway that their identifiers have in BiGG, VMH, KEGG or MetaCyc, so a group may be only a fragment of its pathway.

1. 3alpha,7alpha,12alpha-trihydroxy-5beta-cholestanoate,NADPH:oxygenoxidoreductase (26-hydroxylating) (R08761)
   NADPH + O2 + H+ + 3alpha,7alpha,12alpha-Trihydroxy-5beta-cholestan-26-al -> H2O + NADP + 3alpha,7alpha,12alpha-Trihydroxy-5beta-cholestanate  (cytosol)

2. 3alpha,7alpha-dihydroxy-5beta-cholestanate,NADPH:oxygenoxidoreductase (26-hydroxylating) (R08760)
   NADPH + O2 + H+ + 3alpha,7alpha-Dihydroxy-5beta-cholestan-26-al -> H2O + NADP + 3alpha,7alpha-Dihydroxy-5beta-cholestanate  (cytosol)

3. Glycocholate amidohydrolase (R05835)
   H2O + Glycocholate -> Glycine + Cholate  (cytosol)

4. 3alpha,7alpha-dihydroxy-5beta-cholanoyl-CoA:glycineN-choloyltransferase (R08744)
   Glycine + Chenodeoxycholoyl-CoA -> CoA + Chenodeoxyglycocholate  (cytosol)